Nitrotoluene degradation - Salmonella enterica subsp. enterica serovar Paratyphi B
KEGG pathway spq00633
Organism: Salmonella enterica subsp. enterica serovar Paratyphi B (Prokaryotes > Bacteria > Enterobacteria > Salmonella)
Genes are placed on KEGG's reference pathway by orthology. The organism may not use every step.
Class: Metabolism > Xenobiotics biodegradation and metabolism

## Reactions
* Trinitrotoluene => 4-Hydroxylamino-2,6-dinitrotoluene. Trinitrotoluene + 2 NADPH + 2 H+ <=> 4-Hydroxylamino-2,6-dinitrotoluene + 2 NADP+ + H2O (R08014, EC 1.-.-.-). Catalysed by nitroreductase: SPAB_02615; nitroreductase / dihydropteridine reductase: SPAB_02986.
* 2,4-Diamino-6-nitrotoluene <=> 2,4-Diamino-6-hydroxylaminotoluene (R08034, EC 1.12.99.6). Catalysed by hydrogenase large subunit: SPAB_01433, SPAB_01766, SPAB_03929; hydrogenase small subunit: SPAB_01434, SPAB_01765, SPAB_03932.
* Trinitrotoluene => 4-Hydroxylamino-2,6-dinitrotoluene. Trinitrotoluene + 2 NADH + 2 H+ <=> 4-Hydroxylamino-2,6-dinitrotoluene + 2 NAD+ + H2O (R08017, EC 1.-.-.-). Catalysed by nitroreductase: SPAB_02615; nitroreductase / dihydropteridine reductase: SPAB_02986.
* Trinitrotoluene => 2-Hydroxylamino-4,6-dinitrotoluene. Trinitrotoluene + 2 NADH + 2 H+ <=> 2-Hydroxylamino-4,6-dinitrotoluene + 2 NAD+ + H2O (R08042, EC 1.-.-.-). Catalysed by nitroreductase: SPAB_02615; nitroreductase / dihydropteridine reductase: SPAB_02986.
